conversion (BioSystemsUM/merlinv4_paper): Pyruvate metabolism
Organism: an organism or community that the file does not name
3 reactions and 3 genes.
The model file names no subsystems; reactions are grouped by the subsystem or pathway that their identifiers have in BiGG, VMH, KEGG or MetaCyc, so a group may be only a fragment of its pathway.

1. H++Formate=>CO2CO2+Hydrogen
   H+_H + Formate_CH1O2 => CO2 CO2_CO2 + Hydrogen_H2  (4)
   Genes: BP1472 Closed in the default model.

2. CoenzymeA+Acetate+ATPC10H12N5O13P3=>AMPC10H12N5O7P+Diphosphate+Acetyl-CoA, EC 6.2.1.1
   Coenzyme A_C21H32N7O16P3S + Acetate_C2H3O2 + ATP C10H12N5O13P3_C10H12N5O13P3 => AMP C10H12N5O7P_C10H12N5O7P + Diphosphate_HO7P2 + Acetyl-CoA_C23H34N7O17P3S  (4)
   Genes: BP2409

3. Acetate+ATPC10H12N5O13P3<=>ADPC10H12N5O10P2+Acetylphosphate, EC 2.7.2.15, 2.7.2.1
   Acetate_C2H3O2 + ATP C10H12N5O13P3_C10H12N5O13P3 <=> ADP C10H12N5O10P2_C10H12N5O10P2 + Acetyl phosphate_C2H3O5P  (4)
   Genes: BP1003